# Cardiolipin Biosynthesis CL(15:0/18:2(9Z,11Z)/20:0/i-22:0) (PW223639)

Organism: Homo sapiens
Category: Metabolic

## Summary
Cardiolipin (CL) is an important component of the inner mitochondrial membrane where it constitutes about 20% of the total lipid composition. It is essential for the optimal function of numerous enzymes that are involved in mitochondrial energy metabolism (Wikipedia). Cardiolipin biosynthesis occurs mainly in the mitochondria, but there also exists an alternative synthesis route for CDP-diacylglycerol that takes place in the endoplasmic reticulum. This second route may supplement this pathway. All membrane-localized enzymes are coloured dark green in the image. First, dihydroxyacetone phosphate (or glycerone phosphate) from glycolysis is used by the cytosolic enzyme glycerol-3-phosphate dehydrogenase [NAD(+)] to synthesize sn-glycerol 3-phosphate. Second, the mitochondrial outer membrane enzyme glycerol-3-phosphate acyltransferase esterifies an acyl-group to the sn-1 position of sn-glycerol 3-phosphate to form 1-acyl-sn-glycerol 3-phosphate (lysophosphatidic acid or LPA). Third, the enzyme 1-acyl-sn-glycerol-3-phosphate acyltransferase converts LPA into phosphatidic acid (PA or 1,2-diacyl-sn-glycerol 3-phosphate) by esterifying an acyl-group to the sn-2 position of the glycerol backbone. PA is then transferred to the inner mitochondrial membrane to continue cardiolipin synthesis. Fourth, magnesium-dependent phosphatidate cytidylyltransferase catalyzes the conversion of PA into CDP-diacylglycerol. Fifth, CDP-diacylglycerol--glycerol-3-phosphate 3-phosphatidyltransferase synthesizes phosphatidylglycerophosphate (PGP). Sixth, phosphatidylglycerophosphatase and protein-tyrosine phosphatase dephosphorylates PGP to form phosphatidylglycerol (PG). Last, cardiolipin synthase catalyzes the synthesis of cardiolipin by transferring a phosphatidyl group from a second CDP-diacylglycerol to PG. It requires a divalent metal cation cofactor.

## Reactions among these elements
1. Dihydroxyacetone phosphate + NADH => Glycerol 3-phosphate + NAD; catalysed by Glycerol-3-phosphate dehydrogenase [NAD(+)], cytoplasmic (GPD1)
2. CDP-DG(15:0/15:0) + Glycerol 3-phosphate => PGP(15:0/15:0) + Cytidine monophosphate; catalysed by CDP-diacylglycerol--glycerol-3-phosphate 3-phosphatidyltransferase, mitochondrial

## Proteins
Glycerol-3-phosphate dehydrogenase [NAD(+)], cytoplasmic (GPD1, P21695); 1-Acyl-sn-glycerol-3-phosphate acyltransferase epsilon (AGPAT5, Q9NUQ2); Phosphatidate cytidylyltransferase 2 (CDS2, O95674); CDP-diacylglycerol--glycerol-3-phosphate 3-phosphatidyltransferase, mitochondrial (PGS1, Q32NB8); Phosphatidylglycerophosphatase and protein-tyrosine phosphatase 1 (PTPMT1, Q8WUK0); Cardiolipin synthase (CRLS1, Q9UJA2); Glycerol-3-phosphate acyltransferase

## Genes in the diagram
GPAM

## Metabolites
CDP-DG(15:0/15:0); Coenzyme A; Cytidine monophosphate; Cytidine triphosphate; Dihydroxyacetone phosphate; Glycerol 3-phosphate; Hydrogen Ion; LysoPA(15:0/0:0); NAD; NADH; Oleoyl-CoA; PA(15:0/15:0); PG(16:0/16:0); PGP(15:0/15:0); Phosphate; Pyrophosphate; Tetradecanoyl-CoA ; Water

## References
PMID 16678169, PMID 21173190, PMID 22409430, PMID 16460752